Alternate Carbon Metabolism in Achromobacter xylosoxidans
Subsystem of Achromobacter xylosoxidans G1414 (cristalzucsd/Achromobacter_xylosoxidans), a genome-scale metabolic model of Achromobacter xylosoxidans. It holds 171 reactions and 158 genes.
The model file names no subsystems; reactions are grouped by the subsystem or pathway that their identifiers have in BiGG, VMH, KEGG or MetaCyc, so a group may be only a fragment of its pathway.

1. Phosphopentomutase, EC 5.4.2.7, 5.4.2.2
   Alpha-D-Ribose 1-phosphate <=> Alpha-D-Ribose 5-phosphate  (cytoplasm)
   Genes: fig|222.442.peg.398 or fig|222.442.peg.3718

2. Ribose 5-phosphate phosphatase
   Alpha-D-Ribose 5-phosphate + H2O => D-Ribose + Phosphate  (cytoplasm)
   Genes: fig|222.442.peg.1352

3. Ribokinase, EC 2.7.1.15
   D-Ribose + ATP => Alpha-D-Ribose 5-phosphate + H+ + ADP  (cytoplasm)
   Genes: fig|222.442.peg.5568

4. Arabinose-5-phosphate isomerase, EC 5.3.1.13
   D-Ribulose 5-phosphate <=> D-Arabinose 5-phosphate  (cytoplasm)
   Genes: fig|222.442.peg.4163

5. Aldehyde dehydrogenase (acetaldehyde, NADP), EC 1.2.1.4, 1.2.1.-, 1.2.1.5
   Nicotinamide adenine dinucleotide phosphate + H2O + Acetaldehyde => Acetate + 2 H+ + Nicotinamide adenine dinucleotide phosphate - reduced  (cytoplasm)
   Genes: fig|222.442.peg.528 or fig|222.442.peg.4976 or fig|222.442.peg.3642 or fig|222.442.peg.1753 or fig|222.442.peg.4479

6. L-rhamnose isomerase, EC 5.3.1.14
   L-Rhamnose <=> L-Rhamnulose  (cytoplasm)

7. Rhamnulokinase, EC 2.7.1.5
   ATP + L-Rhamnulose => H+ + ADP + L-Rhamnulose 1-phosphate  (cytoplasm)

8. Rhamnulose-1-phosphate aldolase, EC 4.1.2.19
   L-Rhamnulose 1-phosphate <=> Dihydroxyacetone phosphate + L-Lactaldehyde  (cytoplasm)
   Genes: fig|222.442.peg.564

9. Tagatose-bisphosphate aldolase, EC 4.1.2.40
   D-Tagatose 1,6-biphosphate <=> Dihydroxyacetone phosphate + Glyceraldehyde 3-phosphate  (cytoplasm)
   Genes: fig|222.442.peg.3189

10. Glycerol-3-phosphate dehydrogenase (NADP), EC 1.1.1.94
   Glycerol 3-phosphate + Nicotinamide adenine dinucleotide phosphate <=> Dihydroxyacetone phosphate + H+ + Nicotinamide adenine dinucleotide phosphate - reduced  (cytoplasm)
   Genes: fig|222.442.peg.4112

11. L-fuculose 1-phosphate aldolase, EC 4.1.2.17
   L-Fuculose 1-phosphate <=> Dihydroxyacetone phosphate + L-Lactaldehyde  (cytoplasm)
   Genes: fig|222.442.peg.4081

12. Alkaline phosphatase, EC 3.1.3.2, 3.1.3.1
   Dihydroxyacetone phosphate + H2O => Phosphate + Dihydroxyacetone  (cytoplasm)
   Genes: fig|222.442.peg.2401 or fig|222.442.peg.339

13. Dihydroxyacetone phosphotransferase, EC 2.7.1.121
   Phosphoenolpyruvate + Dihydroxyacetone => Dihydroxyacetone phosphate + Pyruvate  (cytoplasm)
   Genes: fig|222.442.peg.2755

14. 2-dehydro-3-deoxy-6-phosphogalactonate aldolase, EC 4.1.2.21, 4.1.2.55
   2-Dehydro-3-deoxy-D-galactonate 6-phosphate <=> Glyceraldehyde 3-phosphate + Pyruvate  (cytoplasm)
   Genes: fig|222.442.peg.3880

15. Glyceraldehyde-3-phosphate phosphatase
   Glyceraldehyde 3-phosphate + H2O => D-Glyceraldehyde + Phosphate  (cytoplasm)
   Genes: fig|222.442.peg.1352

16. Alcohol dehydrogenase (glycerol), EC 1.1.1.72, 1.1.1.21
   D-Glyceraldehyde + H+ + Nicotinamide adenine dinucleotide - reduced <=> Nicotinamide adenine dinucleotide + Glycerol  (cytoplasm)
   Genes: fig|222.442.peg.3145

17. Glycerol kinase, EC 2.7.1.30
   ATP + Glycerol => H+ + Glycerol 3-phosphate + ADP  (cytoplasm)
   Genes: fig|222.442.peg.5118 or fig|222.442.peg.893

18. Glycerol-3-phosphatase, EC 3.1.3.2, 3.1.3.21
   Glycerol 3-phosphate + H2O => Phosphate + Glycerol  (cytoplasm)
   Genes: fig|222.442.peg.339

19. Glycerol dehydrogenase, EC 1.1.1.6
   Nicotinamide adenine dinucleotide + Glycerol => H+ + Dihydroxyacetone + Nicotinamide adenine dinucleotide - reduced  (cytoplasm)
   Genes: fig|222.442.peg.467

20. Methylisocitrate lyase, EC 4.1.3.30
   Methylisocitrate <=> Succinate + Pyruvate  (cytoplasm)
   Genes: fig|222.442.peg.6104 or fig|222.442.peg.6104

21. 2-dehydro-3-deoxy-D-arabinonate Aldolase
   2-dehydro-3-deoxy-D-arabinonate <=> Pyruvate + Glycolaldehyde  (cytoplasm)
   Genes: fig|222.442.peg.260

22. 2-keto-3-deoxy-L-rhamnonate aldolase
   2-dehydro-3-deoxy-L-rhamnonate <=> L-Lactaldehyde + Pyruvate  (cytoplasm)
   Genes: fig|222.442.peg.754

23. Lacaldehyde reductase (S-propane-1,2-diol forming), EC 1.1.1.77
   H+ + L-Lactaldehyde + Nicotinamide adenine dinucleotide - reduced <=> Nicotinamide adenine dinucleotide + (S)-Propane-1,2-diol  (cytoplasm)
   Genes: fig|222.442.peg.4479

24. Lactaldehyde dehydrogenase, EC 1.2.1.22
   Nicotinamide adenine dinucleotide + L-Lactaldehyde + H2O => 2 H+ + L-Lactate + Nicotinamide adenine dinucleotide - reduced  (cytoplasm)
   Genes: fig|222.442.peg.145 or fig|222.442.peg.4929 or fig|222.442.peg.4929 or fig|222.442.peg.4929 or fig|222.442.peg.6246 or fig|222.442.peg.2771 or fig|222.442.peg.3867 or fig|222.442.peg.4480

25. Lacaldehyde reductase (S-propane-1,2-diol forming)
   H+ + L-Lactaldehyde + Nicotinamide adenine dinucleotide phosphate - reduced => Nicotinamide adenine dinucleotide phosphate + (S)-Propane-1,2-diol  (cytoplasm)
   Genes: fig|222.442.peg.3145 or fig|222.442.peg.1706

26. Propanoyl-CoA: succinate CoA-transferase, EC 2.8.3.1
   Propanoyl-CoA + Succinate => Propionate (n-C3:0) + Succinyl-CoA  (cytoplasm)
   Genes: fig|222.442.peg.3029

27. Acetate-CoA ligase (ADP-forming), EC 6.2.1.13
   ATP + Propionate (n-C3:0) + Coenzyme A => ADP + Phosphate + Propanoyl-CoA  (cytoplasm)
   Genes: fig|222.442.peg.6059 or fig|222.442.peg.6055

28. Phosphate acetyltransferase, EC 2.3.1.8, 2.3.1.222
   Phosphate + Propanoyl-CoA => Propanoyl phosphate + Coenzyme A  (cytoplasm)
   Genes: fig|222.442.peg.2183 or fig|222.442.peg.3238

29. Propionate kinase, EC 2.7.2.15
   Propanoyl phosphate + ADP <=> ATP + Propionate (n-C3:0)  (cytoplasm)
   Genes: fig|222.442.peg.3239

30. Propanoyl-CoA:NADP+ 2-oxidoreductase, EC 1.3.1.-, 1.3.1.84
   Propanoyl-CoA + Nicotinamide adenine dinucleotide phosphate <=> H+ + Nicotinamide adenine dinucleotide phosphate - reduced + Propenoyl-CoA  (cytoplasm)
   Genes: fig|222.442.peg.3145

31. 2-methylcitrate synthase, EC 2.3.3.5
   Propanoyl-CoA + H2O + Oxaloacetate => H+ + 2-Methylcitrate + Coenzyme A  (cytoplasm)
   Genes: fig|222.442.peg.6103

32. 2-methylcitrate dehydratase, EC 4.2.1.79
   2-Methylcitrate => Cis-2-Methylaconitate + H2O  (cytoplasm)
   Genes: fig|222.442.peg.6102

33. 2-methylisocitrate dehydratase, EC 4.2.1.99
   Cis-2-Methylaconitate + H2O <=> Methylisocitrate  (cytoplasm)
   Genes: fig|222.442.peg.6102 or fig|222.442.peg.3831 or fig|222.442.peg.3832

34. D-mannonate hydrolyase, EC 4.2.1.8
   D-Mannonate => 2-Dehydro-3-deoxy-D-gluconate + H2O  (cytoplasm)
   Genes: fig|222.442.peg.5091

35. 2-dehydro-3-deoxygluconokinase, EC 2.7.1.45, 2.7.1.178
   2-Dehydro-3-deoxy-D-gluconate + ATP => H+ + ADP + 2-Dehydro-3-deoxy-D-gluconate 6-phosphate  (cytoplasm)
   Genes: fig|222.442.peg.5616

36. Altronate hydrolase, EC 4.2.1.7
   D-Altronate => 2-Dehydro-3-deoxy-D-gluconate + H2O  (cytoplasm)
   Genes: fig|222.442.peg.1955

37. Phosphomannomutase, EC 5.4.2.8
   D-Mannose 1-phosphate <=> D-Mannose 6-phosphate  (cytoplasm)
   Genes: fig|222.442.peg.398 or fig|222.442.peg.3718

38. Mannose-6-phosphate isomerase, EC 5.3.1.8
   D-Mannose 6-phosphate <=> D-Fructose 6-phosphate  (cytoplasm)
   Genes: fig|222.442.peg.2709 or fig|222.442.peg.393

39. Sorbitol-6-phosphate dehydrogenase, EC 1.1.1.140
   Nicotinamide adenine dinucleotide + D-Sorbitol 6-phosphate <=> H+ + D-Fructose 6-phosphate + Nicotinamide adenine dinucleotide - reduced  (cytoplasm)
   Genes: fig|222.442.peg.464

40. D-fructose 6-phosphate phosphatase
   H2O + D-Fructose 6-phosphate => D-Fructose + Phosphate  (cytoplasm)
   Genes: fig|222.442.peg.1352

41. Xylose isomerase, EC 5.3.1.5
   D-Glucose <=> D-Fructose  (cytoplasm)

42. Hexokinase (D-fructose:ATP), EC 2.7.1.1, 2.7.1.4
   D-Fructose + ATP => H+ + ADP + D-Fructose 6-phosphate  (cytoplasm)

43. Allulose 6-phosphate epimerase, EC 5.1.3.-
   Allulose 6-phosphate <=> D-Fructose 6-phosphate  (cytoplasm)
   Genes: fig|222.442.peg.4939

44. Mannose 6-phosphate phosphatase
   H2O + D-Mannose 6-phosphate => Phosphate + D-Mannose  (cytoplasm)
   Genes: fig|222.442.peg.1352

45. UDPglucose 4-epimerase, EC 5.1.3.2
   UDPglucose <=> UDPgalactose  (cytoplasm)
   Genes: fig|222.442.peg.402 or fig|222.442.peg.3705 or fig|222.442.peg.3866 or fig|222.442.peg.4334

46. Galactitol-1-phosphate dehydrogenase, EC 1.1.1.251
   Nicotinamide adenine dinucleotide + Galactitol 1-phosphate <=> H+ + D-Tagatose 6-phosphate + Nicotinamide adenine dinucleotide - reduced  (cytoplasm)
   Genes: fig|222.442.peg.5087

47. Mannonate oxidoreductase, EC 1.1.1.57
   Nicotinamide adenine dinucleotide + D-Mannonate <=> H+ + D-Fructuronate + Nicotinamide adenine dinucleotide - reduced  (cytoplasm)
   Genes: fig|222.442.peg.5092 or fig|222.442.peg.3652

48. Glucuronate isomerase (D-glucuronate), EC 5.3.1.12
   D-Glucuronate <=> D-Fructuronate  (cytoplasm)

49. Phosphoglycolate phosphatase, EC 3.1.3.18
   2-Phosphoglycolate + H2O => Glycolate + Phosphate  (cytoplasm)
   Genes: fig|222.442.peg.4938

50. Glycolate oxidase
   Glycolate + 2-Demethylmenaquinone 8 => Glyoxylate + 2-Demethylmenaquinol 8  (cytoplasm)
   Genes: fig|222.442.peg.6407 and fig|222.442.peg.6404 and fig|222.442.peg.6405

51. Glycolate oxidase
   Glycolate + Ubiquinone-8 => Glyoxylate + Ubiquinol-8  (cytoplasm)
   Genes: fig|222.442.peg.6407 and fig|222.442.peg.6404 and fig|222.442.peg.6405

52. 2,5-diketo-D-gluconate reductase (NADPH), EC 1.1.1.215
   H+ + 2,5-diketo-D-gluconate + Nicotinamide adenine dinucleotide phosphate - reduced => Nicotinamide adenine dinucleotide phosphate + 5-Dehydro-D-gluconate  (cytoplasm)
   Genes: fig|222.442.peg.1146

53. L-idonate 5-dehydrogenase, EC 1.1.1.264, 1.1.1.366
   H+ + 5-Dehydro-D-gluconate + Nicotinamide adenine dinucleotide - reduced <=> L-Idonate + Nicotinamide adenine dinucleotide  (cytoplasm)
   Genes: fig|222.442.peg.5087

54. L-indonate 5-dehydrogenase (NADP), EC 1.1.1.264
   H+ + 5-Dehydro-D-gluconate + Nicotinamide adenine dinucleotide phosphate - reduced => L-Idonate + Nicotinamide adenine dinucleotide phosphate  (cytoplasm)
   Genes: fig|222.442.peg.5087

55. 5-dehydro-D-gluconate reductase, EC 1.1.1.69
   H+ + 5-Dehydro-D-gluconate + Nicotinamide adenine dinucleotide phosphate - reduced => D-Gluconate + Nicotinamide adenine dinucleotide phosphate  (cytoplasm)
   Genes: fig|222.442.peg.4617

56. Gluconokinase, EC 2.7.1.12
   ATP + D-Gluconate => H+ + ADP + 6-Phospho-D-gluconate  (cytoplasm)

57. Phosphogluconate phosphatase
   6-Phospho-D-gluconate + H2O => Phosphate + D-Gluconate  (cytoplasm)
   Genes: fig|222.442.peg.3450

58. 5-keto-D-gluconate 5-reductase
   Nicotinamide adenine dinucleotide + D-Gluconate <=> H+ + 5-Dehydro-D-gluconate + Nicotinamide adenine dinucleotide - reduced  (cytoplasm)
   Genes: fig|222.442.peg.4617 or fig|222.442.peg.5801

59. Adenosine hydrolase, EC 3.2.2.8, 3.2.2.7, 3.2.2.1
   Adenosine + H2O => D-Ribose + Adenine  (cytoplasm)
   Genes: fig|222.442.peg.4001

60. Phosphoglucomutase, EC 5.4.2.2, 5.4.2.8, 5.4.2.5
   D-Glucose 1-phosphate <=> D-Glucose 6-phosphate  (cytoplasm)
   Genes: fig|222.442.peg.398 or fig|222.442.peg.3718

61. Fructose-1-phosphate kinase, EC 2.7.1.56
   D-Fructose 1-phosphate + ATP => H+ + ADP + D-Fructose 1,6-bisphosphate  (cytoplasm)

62. Trehalose-phosphatase, EC 3.1.3.12
   H2O + Alpha,alpha'-Trehalose 6-phosphate => Phosphate + Trehalose  (cytoplasm)
   Genes: fig|222.442.peg.3239

63. 2,5-diketo-D-gluconate reductase
   H+ + 2,5-diketo-D-gluconate + Nicotinamide adenine dinucleotide phosphate - reduced => 2-Dehydro-L-gulonate + Nicotinamide adenine dinucleotide phosphate  (cytoplasm)
   Genes: fig|222.442.peg.3518 or fig|222.442.peg.2689

64. 2-dehydro-L-gulonate reductase (NADH)
   H+ + 2-Dehydro-L-gulonate + Nicotinamide adenine dinucleotide - reduced => L-Idonate + Nicotinamide adenine dinucleotide  (cytoplasm)
   Genes: fig|222.442.peg.1146

65. 2-dehydro-L-gulonate reductase (NADPH)
   H+ + 2-Dehydro-L-gulonate + Nicotinamide adenine dinucleotide phosphate - reduced => L-Idonate + Nicotinamide adenine dinucleotide phosphate  (cytoplasm)
   Genes: fig|222.442.peg.1146

66. 2-Dehydro-L-gulonate reductase to gluconate (NADH)
   H+ + 2-Dehydro-L-gulonate + Nicotinamide adenine dinucleotide - reduced => Nicotinamide adenine dinucleotide + D-Gluconate  (cytoplasm)
   Genes: fig|222.442.peg.1146

67. 2-Dehydro-L-gulonate reductase to gluconate (NADPH)
   H+ + 2-Dehydro-L-gulonate + Nicotinamide adenine dinucleotide phosphate - reduced => D-Gluconate + Nicotinamide adenine dinucleotide phosphate  (cytoplasm)
   Genes: fig|222.442.peg.1146

68. L-arabinose isomerase, EC 5.3.1.4, 5.3.1.5
   L-Arabinose <=> L-Ribulose  (cytoplasm)

69. L-ribulokinase (L-ribulose), EC 2.7.1.16
   ATP + L-Ribulose => H+ + ADP + L-Ribulose 5-phosphate  (cytoplasm)

70. L-ribulose-phosphate 4-epimerase, EC 5.1.3.4
   L-Ribulose 5-phosphate <=> D-Xylulose 5-phosphate  (cytoplasm)
   Genes: fig|222.442.peg.2515

71. 3-(3-hydroxy-phenyl)propionate hydroxylase, EC 1.14.13.127
   H+ + O2 + 3-(3-hydroxy-phenyl)propionate + Nicotinamide adenine dinucleotide - reduced => 3-(2,3-Dihydroxyphenyl)propanoate + Nicotinamide adenine dinucleotide + H2O  (cytoplasm)
   Genes: fig|222.442.peg.5517

72. L-ascorbate 6-phosphate lactonase, EC 3.1.1.-
   L-ascorbate-6-phosphate + H2O => 3-keto-L-gulonate-6-phosphate + H+  (cytoplasm)

73. 3-keto-L-gulonate 6-phosphate decarboxylase, EC 4.1.1.85
   3-keto-L-gulonate-6-phosphate + H+ => L-Xylulose 5-phosphate + CO2  (cytoplasm)

74. L-xylulose 5-phosphate 3-epimerase, EC 5.-.-.-, 5.1.3.22
   L-Xylulose 5-phosphate => L-Ribulose 5-phosphate  (cytoplasm)

75. 2-hydroxy-6-ketonona-2,4-dienedioic acid hydrolase, EC 3.7.1.14
   H2O + 2-Hydroxy-6-oxonona-2,4-diene-1,9-dioate => H+ + Succinate + 2-Oxopent-4-enoate  (cytoplasm)
   Genes: fig|222.442.peg.4028

76. 2-oxopent-4-enoate hydratase, EC 4.2.1.80
   H2O + 2-Oxopent-4-enoate => 4-Hydroxy-2-oxopentanoate  (cytoplasm)
   Genes: fig|222.442.peg.1844 or fig|222.442.peg.755

77. 2-O-alpha-mannosyl-6-phosphate-D-glycerate hydrolase, EC 3.2.1.170
   2(alpha-D-Mannosyl-6-phosphate)-D-glycerate + H2O => (R)-Glycerate + D-Mannose 6-phosphate  (cytoplasm)
   Genes: fig|222.442.peg.3664

78. Tartronate semialdehyde reductase, EC 1.1.1.60
   H+ + 2-Hydroxy-3-oxopropanoate + Nicotinamide adenine dinucleotide - reduced <=> Nicotinamide adenine dinucleotide + (R)-Glycerate  (cytoplasm)
   Genes: fig|222.442.peg.5416

79. N-acetylmannosamine 6-phosphate epimerase, EC 5.1.3.9
   N-Acetyl-D-mannosamine 6-phosphate <=> N-Acetyl-D-glucosamine 6-phosphate  (cytoplasm)
   Genes: fig|222.442.peg.4997

80. N-acetylglucosamine-6-phosphate deacetylase, EC 3.5.1.25
   N-Acetyl-D-glucosamine 6-phosphate + H2O => Acetate + D-Glucosamine 6-phosphate  (cytoplasm)

81. Glucosamine-6-phosphate deaminase, EC 3.5.99.6
   H2O + D-Glucosamine 6-phosphate => Ammonium + D-Fructose 6-phosphate  (cytoplasm)

82. Taurine dioxygenase, EC 1.14.11.17
   2-Oxoglutarate + O2 + Taurine => H+ + Sulfite + Aminoacetaldehyde + Succinate + CO2  (cytoplasm)
   Genes: fig|222.442.peg.4523

83. Maltodextrin glucosidase (maltotriose), EC 3.2.1.20
   H2O + Maltotriose => Maltose + D-Glucose  (cytoplasm)
   Genes: fig|222.442.peg.5486

84. D-glucose O-acetyltransferase, EC 2.3.1.79
   Acetyl-CoA + D-Glucose <=> 6-Acetyl-D-glucose + Coenzyme A  (cytoplasm)
   Genes: fig|222.442.peg.1478

85. Amylomaltase (maltopentaose), EC 2.4.1.25
   Maltose + Maltopentaose => D-Glucose + Maltohexaose  (cytoplasm)
   Genes: fig|222.442.peg.1916

86. Maltodextrin glucosidase (maltohexaose), EC 3.2.1.20
   Maltohexaose + H2O => D-Glucose + Maltopentaose  (cytoplasm)
   Genes: fig|222.442.peg.5486

87. Maltodextrin glucosidase (maltopentaose), EC 3.2.1.20, 3.2.1.74
   Maltopentaose + H2O => D-Glucose + Maltotetraose  (cytoplasm)
   Genes: fig|222.442.peg.5486

88. Amylomaltase (maltotetraose), EC 2.4.1.25
   Maltose + Maltotetraose => D-Glucose + Maltopentaose  (cytoplasm)
   Genes: fig|222.442.peg.1916

89. Amylomaltase (maltohexaose), EC 2.4.1.25
   Maltose + Maltohexaose => D-Glucose + Maltoheptaose  (cytoplasm)
   Genes: fig|222.442.peg.1916

90. Maltodextrin glucosidase (maltoheptaose), EC 3.2.1.20
   H2O + Maltoheptaose => D-Glucose + Maltohexaose  (cytoplasm)
   Genes: fig|222.442.peg.5486

91. Amylomaltase (maltotriose), EC 2.4.1.25
   Maltose + Maltotriose => D-Glucose + Maltotetraose  (cytoplasm)
   Genes: fig|222.442.peg.1916

92. Maltose O-acetyltransferase, EC 2.3.1.79
   Acetyl-CoA + Maltose <=> Acetyl-maltose + Coenzyme A  (cytoplasm)
   Genes: fig|222.442.peg.1478

93. N-Acetylneuraminate lyase, EC 4.1.3.3
   N-Acetylneuraminate => N-Acetyl-D-mannosamine + Pyruvate  (cytoplasm)
   Genes: fig|222.442.peg.260

94. 3-hydroxycinnamate hydroxylase, EC 1.14.13.127
   H+ + O2 + 3-hydroxycinnamic acid + Nicotinamide adenine dinucleotide - reduced => 2,3-dihydroxicinnamic acid + Nicotinamide adenine dinucleotide + H2O  (cytoplasm)
   Genes: fig|222.442.peg.5517

95. Malate decarboxylating oxidoreductase (decarboxylating), EC 1.1.1.83
   Nicotinamide adenine dinucleotide + D-Malate => Pyruvate + Nicotinamide adenine dinucleotide - reduced + CO2  (cytoplasm)
   Genes: fig|222.442.peg.3009

96. UDPgalactose pyrophosphohydrolase, EC 3.6.1.45
   H2O + UDPgalactose => Alpha-D-Galactose 1-phosphate + 2 H+ + UMP  (periplasm)
   Genes: fig|222.442.peg.4841

97. UDP-N-acetyl-D-glucosamine pyrophosphohydrolase (periplasm), EC 3.6.1.45
   H2O + UDP-N-acetyl-D-glucosamine => 2 H+ + N-Acetyl-D-glucosamine 1-phosphate + UMP  (periplasm)
   Genes: fig|222.442.peg.4841

98. UDP-N-acetyl-D-galactosamine pyrophosphohydrolase (periplasm), EC 3.6.1.45
   H2O + UDP-N-acetyl-D-galactosamine => 2 H+ + N-Acetyl-D-galactosamine 1-phosphate + UMP  (periplasm)
   Genes: fig|222.442.peg.4841

99. UDP-D-glucuronate pyrophosphohydrolase (periplasm)
   H2O + UDP-D-glucuronate => 2 H+ + D-Glucuronate 1-phosphate + UMP  (periplasm)
   Genes: fig|222.442.peg.4841

100. Ribose 1-phosphokinase
   Alpha-D-Ribose 1-phosphate + ATP => H+ + D-Ribose 1,5-bisphosphate + ADP  (cytoplasm)

101. 3-keto-L-gulonate kinase, EC 2.7.1.53
   ATP + 3-Dehydro-L-gulonate => 3-keto-L-gulonate-6-phosphate + H+ + ADP  (cytoplasm)
   Genes: fig|222.442.peg.5118

102. Allose kinase, EC 2.7.1.55
   D-Allose + ATP => H+ + ADP + D-Allose 6-phosphate  (cytoplasm)
   Genes: fig|222.442.peg.5501

103. Allose 6-phosphate isomerase, EC 5.3.1.6
   D-Allose 6-phosphate <=> Allulose 6-phosphate  (cytoplasm)
   Genes: fig|222.442.peg.6519

104. Galactarate dehydratase, EC 4.2.1.42
   D-Galactarate => 5-Dehydro-4-deoxy-D-glucarate + H2O  (cytoplasm)
   Genes: fig|222.442.peg.1955

105. 5-dehydro-4-deoxyglucarate aldolase, EC 4.1.2.20
   5-Dehydro-4-deoxy-D-glucarate => 2-Hydroxy-3-oxopropanoate + Pyruvate  (cytoplasm)
   Genes: fig|222.442.peg.772

106. Hydroxypyruvate isomerase, EC 5.3.1.22
   Hydroxypyruvate <=> 2-Hydroxy-3-oxopropanoate  (cytoplasm)
   Genes: fig|222.442.peg.4070 or fig|222.442.peg.4070

107. Methylmalonyl-CoA decarboxylase, EC 4.1.1.9, 4.1.1.41
   H+ + (S)-Methylmalonyl-CoA => Propanoyl-CoA + CO2  (cytoplasm)
   Genes: fig|222.442.peg.65

108. 2,5-diketo-D-gluconate reductase (NADH)
   H+ + 2,5-diketo-D-gluconate + Nicotinamide adenine dinucleotide - reduced => Nicotinamide adenine dinucleotide + 5-Dehydro-D-gluconate  (cytoplasm)
   Genes: fig|222.442.peg.1146

109. Glycerol 2-phosphate phosphatase (periplasmic), EC 3.1.3.19
   H2O + Glycerol 2-phosphate => Glycerol + Phosphate  (periplasm)
   Genes: fig|222.442.peg.6304

110. UDPglucose pyrophosphohydrolase, EC 3.6.1.8, 3.6.1.45, 3.6.1.9
   H2O + UDPglucose => 2 H+ + D-Glucose 1-phosphate + UMP  (periplasm)
   Genes: fig|222.442.peg.2271

111. Aldehyde dehydrogenase (propanal, NADP)
   Nicotinamide adenine dinucleotide phosphate + H2O + Propanal => 2 H+ + Propionate (n-C3:0) + Nicotinamide adenine dinucleotide phosphate - reduced  (cytoplasm)
   Genes: fig|222.442.peg.528 or fig|222.442.peg.3642 or fig|222.442.peg.4929 or fig|222.442.peg.4929 or fig|222.442.peg.4929 or fig|222.442.peg.6246 or fig|222.442.peg.2771 or fig|222.442.peg.2444 or fig|222.442.peg.3867 or fig|222.442.peg.4480

112. Galactonate dehydratase, EC 4.2.1.140, 4.2.1.6
   D-Galactonate => H2O + 2-Dehydro-3-deoxy-D-galactonate  (cytoplasm)
   Genes: fig|222.442.peg.3881

113. 2-dehydro-3-deoxygalactonokinase, EC 2.7.1.58, 2.7.1.178
   ATP + 2-Dehydro-3-deoxy-D-galactonate => H+ + ADP + 2-Dehydro-3-deoxy-D-galactonate 6-phosphate  (cytoplasm)
   Genes: fig|222.442.peg.3879

114. 2 deoxyglucose 6 phosphatase, EC 3.1.3.68
   2 Deoxy D glucose 6 phosphate + H2O => Phosphate + 2 Deoxy D glucose  (cytoplasm)
   Genes: fig|222.442.peg.1352

115. 2-Oxobutanoate formate lyase, EC 2.3.1.54
   2-Oxobutanoate + Coenzyme A => Propanoyl-CoA + Formate  (cytoplasm)

116. Formyl-CoA Transferase, EC 2.8.3.16
   Oxalate + Formyl-CoA(4-) <=> Oxalyl-CoA + Formate  (cytoplasm)
   Genes: fig|222.442.peg.5001

117. Oxalyl-CoA decarboxylase, EC 4.1.1.8
   H+ + Oxalyl-CoA => Formyl-CoA(4-) + CO2  (cytoplasm)
   Genes: fig|222.442.peg.5468

118. 6-phospho-beta-glucosidase
   6-Phospho-beta-D-glucosyl-(1,4)-D-glucose + H2O => D-Glucose + D-Glucose 6-phosphate  (cytoplasm)

119. D(-)-tartrate dehydratase, EC 4.2.1.81
   D-tartrate => H2O + Oxaloacetate  (cytoplasm)
   Genes: fig|222.442.peg.5543

120. L-galactonate oxidoreductase, EC 1.1.1.
   Nicotinamide adenine dinucleotide + L-Galactonate => H+ + D-Tagaturonate + Nicotinamide adenine dinucleotide - reduced  (cytoplasm)
   Genes: fig|222.442.peg.3145 or fig|222.442.peg.5087 or fig|222.442.peg.1706

121. L-xylulokinase, EC 2.7.1.53
   ATP + L-Xylulose => H+ + L-Xylulose 5-phosphate + ADP  (cytoplasm)
   Genes: fig|222.442.peg.5118

122. 3,5-cyclic-nucleotide phosphodiesterase
   Cyclic diguanosine monophosphate + H2O => H+ + 5-Phosphoguanylyl(3->5)guanosine  (cytoplasm)
   Genes: fig|222.442.peg.3784 or fig|222.442.peg.2535 or fig|222.442.peg.3466 or fig|222.442.peg.5158

123. Aldehyde dehydrogenase (phenylacetaldehyde, NAD), EC 1.2.1.5, 1.2.1.39
   Nicotinamide adenine dinucleotide + Phenylacetaldehyde + H2O <=> 2 H+ + Phenylacetic acid + Nicotinamide adenine dinucleotide - reduced  (cytoplasm)
   Genes: fig|222.442.peg.2996

124. Phenylacetate-CoA ligase, EC 6.2.1.30
   Phenylacetic acid + ATP + Coenzyme A => Phenylacetyl-CoA + Diphosphate + AMP  (cytoplasm)
   Genes: fig|222.442.peg.6250

125. Phenylacetyl-CoA thioesterase
   Phenylacetyl-CoA + H2O => H+ + Phenylacetic acid + Coenzyme A  (cytoplasm)
   Genes: fig|222.442.peg.6249

126. Ring 1,2-phenylacetyl-CoA epoxidase (NADPH)
   H+ + Phenylacetyl-CoA + O2 + Nicotinamide adenine dinucleotide phosphate - reduced => Nicotinamide adenine dinucleotide phosphate + H2O + Ring 1,2-epoxyphenylacetyl-CoA  (cytoplasm)
   Genes: fig|222.442.peg.6241

127. Ring 1,2-epoxyphenylacetyl-CoA isomerase (oxepin-CoA forming)
   Ring 1,2-epoxyphenylacetyl-CoA <=> 2-oxepin-2(3H)-ylideneacetyl-CoA  (cytoplasm)
   Genes: fig|222.442.peg.6247

128. Oxepin-CoA hydrolase/ 3-oxo-5,6-dehydrosuberyl-CoA semialdehyde dehydrogenase (NADP+)
   Nicotinamide adenine dinucleotide phosphate + 2 H2O + 2-oxepin-2(3H)-ylideneacetyl-CoA => 2 H+ + 3-oxo-5,6-dehydrosuberyl-CoA + Nicotinamide adenine dinucleotide phosphate - reduced  (cytoplasm)
   Genes: fig|222.442.peg.407

129. 3-oxo-5,6-dehydrosuberyl-CoA thiolase, EC 2.3.1.223
   3-oxo-5,6-dehydrosuberyl-CoA + Coenzyme A => Acetyl-CoA + 2,3-dehydroadipyl-CoA  (cytoplasm)
   Genes: fig|222.442.peg.6247 and fig|222.442.peg.800

130. 2,3-dehydroadipyl-CoA hydratase, EC 4.2.1.17
   H2O + 2,3-dehydroadipyl-CoA <=> (3S)-3-Hydroxyadipyl-CoA  (cytoplasm)
   Genes: fig|222.442.peg.4995 or fig|222.442.peg.4996 or fig|222.442.peg.5162 or fig|222.442.peg.5542 or fig|222.442.peg.5563 or fig|222.442.peg.2528 or fig|222.442.peg.1264 or fig|222.442.peg.1101 or fig|222.442.peg.945 or fig|222.442.peg.374 or fig|222.442.peg.355 or fig|222.442.peg.3142

131. 3-hydroxyadipyl-CoA dehydrogenase (NAD+), EC 1.1.1.35, 1.1.1.157
   Nicotinamide adenine dinucleotide + (3S)-3-Hydroxyadipyl-CoA <=> H+ + 3-Oxoadipyl-CoA + Nicotinamide adenine dinucleotide - reduced  (cytoplasm)
   Genes: fig|222.442.peg.465 or fig|222.442.peg.4020 or fig|222.442.peg.5002 or fig|222.442.peg.2540 or fig|222.442.peg.371 or fig|222.442.peg.6

132. Acetyl-CoA:acetoacetyl-CoA transferase, EC 2.8.3.9, 2.8.3.8
   Acetyl-CoA + Acetoacetate => Acetate + Acetoacetyl-CoA  (cytoplasm)
   Genes: fig|222.442.peg.6067 and fig|222.442.peg.6068

133. Acetyl-CoA:butyrate-CoA transferase, EC 2.8.3.8
   Acetyl-CoA + Butyrate (n-C4:0) => Acetate + Butanoyl-CoA  (cytoplasm)
   Genes: fig|222.442.peg.6067 and fig|222.442.peg.6068

134. Acetyl-CoA:hexanoate-CoA transferase, EC 2.8.3.8
   Acetyl-CoA + Hexanoate (n-C6:0) => Acetate + Hexanoyl-CoA (n-C6:0CoA)  (cytoplasm)
   Genes: fig|222.442.peg.6067 and fig|222.442.peg.6068

135. D-xylonate dehydratase
   D-Xylonate <=> H2O + 2-dehydro-3-deoxy-D-arabinonate  (cytoplasm)
   Genes: fig|222.442.peg.5429

136. 1-O-Methyl-Beta-D-glucuronidase
   1-O-methyl-Beta-D-glucuronate + H2O => D-Glucuronate + Methanol  (cytoplasm)

137. Myo-Inositol:oxygen oxidoreductase, EC 1.13.99.1
   O2 + Myo-Inositol <=> H+ + D-Glucuronate + H2O  (cytoplasm)

138. Glycerol-2-phosphate phosphatase, EC 3.1.3.19
   Glycerol 2-phosphate + H2O => Phosphate + Glycerol  (cytoplasm)
   Genes: fig|222.442.peg.305

139. 7-?-hydroxysteroid dehydrogenase
   Nicotinamide adenine dinucleotide + Cholate c => H+ + 3?,12?-dihydroxy-7-oxo-5?-cholan-24-oate + Nicotinamide adenine dinucleotide - reduced  (cytoplasm)
   Genes: fig|222.442.peg.4000

140. Phenylhydantoinase
   Phenylhydantoin + H2O => Phenylureidoacetic acid  (cytoplasm)
   Genes: fig|222.442.peg.3821

141. Hydroxyphenylacetyl-CoA thioesterase
   3,4-dihydroxyphenylacetyl-CoA + H2O => H+ + 3-4-Dihydroxyphenylacetate + Coenzyme A  (cytoplasm)
   Genes: fig|222.442.peg.6249

142. Chito-oligosaccharide mono-deacetylase
   Diacetylchitobiose-6-phosphate + H2O => Acetate + N-monoacetylchitobiose 6'-phosphate  (cytoplasm)
   Genes: fig|222.442.peg.6122 or fig|222.442.peg.4276

143. NADPH-dependent curcumin reductase
   H+ + Curcumin + Nicotinamide adenine dinucleotide phosphate - reduced => Nicotinamide adenine dinucleotide phosphate + Dihydrocurcumin  (cytoplasm)
   Genes: fig|222.442.peg.1465

144. NADPH-dependent dihydrocurcumin reductase
   H+ + Nicotinamide adenine dinucleotide phosphate - reduced + Dihydrocurcumin => Nicotinamide adenine dinucleotide phosphate + Tetrahydrocurcumin  (cytoplasm)
   Genes: fig|222.442.peg.1465

145. Erythrose-4-phosphate phosphatase
   D-Erythrose 4-phosphate + H2O => Phosphate + D-erythrose  (cytoplasm)
   Genes: fig|222.442.peg.1352

146. Ribulose-5-Phosphate Phosphatase
   D-Ribulose 5-phosphate + H2O => D-Ribulose + Phosphate  (cytoplasm)
   Genes: fig|222.442.peg.1352

147. 3-sulfolactaldehyde reductase
   Sulpholactaldehyde + H+ + Nicotinamide adenine dinucleotide - reduced => Nicotinamide adenine dinucleotide + 2,3-Dihydroxypropane-1-sulfonate  (cytoplasm)
   Genes: fig|222.442.peg.2228

148. L-rhamnonate dehydratase
   L-rhamnonate <=> 2-dehydro-3-deoxy-L-rhamnonate + H2O  (cytoplasm)
   Genes: fig|222.442.peg.141

149. D-fructose 1-phosphate phosphatase
   D-Fructose 1-phosphate + H2O => D-Fructose + Phosphate  (cytoplasm)
   Genes: fig|222.442.peg.1352

150. 3-Hydroxypropanal Dehydrogenase
   Nicotinamide adenine dinucleotide + 3-Hydroxypropanal + H2O => 2 H+ + Nicotinamide adenine dinucleotide - reduced + 3-Hydroxypropanoate  (cytoplasm)
   Genes: fig|222.442.peg.2771

151. 2-hydroxycyclohepta-1,4,6-triene-1-carboxyl-CoA thioesterase
   2-hydroxycyclohepta-1,4,6-triene-1-carboxyl-CoA + H2O => 2-hydroxycyclohepta-1,4,6-triene-1-carboxylate + Coenzyme A  (cytoplasm)
   Genes: fig|222.442.peg.6090

152. 3-Methylbutanoyl-CoA:(acceptor) 2,3-oxidoreductase, EC 1.3.8.4, 1.3.8.7, 1.3.99.10
   Flavin adenine dinucleotide oxidized + Isovaleryl-CoA => Flavin adenine dinucleotide reduced + 3-Methylbut-2-enoyl-CoA  (cytoplasm)
   Genes: fig|222.442.peg.4665

153. 2-hydroxy-6-ketononotrienedioate hydrolase, EC 3.7.1.14
   H2O + 2-hydroxy-6-ketononatrienedioate => H+ + Fumarate + 2-Oxopent-4-enoate  (cytoplasm)

154. ?-D-ribose 1-methylphosphonate 5-triphosphate synthase
   Methylphosphonic acid + ATP => ?-D-ribose-1-methylphosphonate-5-triphosphate + Adenine  (cytoplasm)
   Genes: fig|222.442.peg.3200

155. RPnTP hydrolase
   ?-D-ribose-1-methylphosphonate-5-triphosphate + H2O => H+ + ?-D-ribose-1-methylphosphonate 5-phosphate + Diphosphate  (cytoplasm)
   Genes: fig|222.442.peg.3195

156. Carbon-phosphorous lyase
   ?-D-ribose-1-methylphosphonate 5-phosphate => 5-phospho-?-D-ribose 1,2-cyclic phosphate + Methane  (cytoplasm)
   Genes: fig|222.442.peg.3199

157. 3-phosphohydroxypyruvate phosphatase
   H2O + 3-Phosphohydroxypyruvate => Phosphate + Hydroxypyruvate  (cytoplasm)
   Genes: fig|222.442.peg.6235

158. Hydroxypyruvate reductase (NADPH), EC 1.1.1.79, 1.1.1.81
   H+ + Hydroxypyruvate + Nicotinamide adenine dinucleotide phosphate - reduced => Nicotinamide adenine dinucleotide phosphate + (R)-Glycerate  (cytoplasm)
   Genes: fig|222.442.peg.4944 or fig|222.442.peg.5044 or fig|222.442.peg.5061 or fig|222.442.peg.5411 or fig|222.442.peg.2587 or fig|222.442.peg.2581 or fig|222.442.peg.1763 or fig|222.442.peg.1146 or fig|222.442.peg.764 or fig|222.442.peg.707

159. Hydroxypyruvate reductase (NADH), EC 1.1.1.26, 1.1.1.29, 1.1.1.81
   H+ + Hydroxypyruvate + Nicotinamide adenine dinucleotide - reduced => Nicotinamide adenine dinucleotide + (R)-Glycerate  (cytoplasm)
   Genes: fig|222.442.peg.4944 or fig|222.442.peg.5044 or fig|222.442.peg.5061 or fig|222.442.peg.5411 or fig|222.442.peg.2587 or fig|222.442.peg.2581 or fig|222.442.peg.1763 or fig|222.442.peg.1146 or fig|222.442.peg.764 or fig|222.442.peg.707

160. Xylulokinase, EC 2.7.1.17
   D-Xylulose + ATP => H+ + D-Xylulose 5-phosphate + ADP  (cytoplasm)
   Genes: fig|222.442.peg.3920

161. 1,3-propanediol dehydrogenase
   H+ + 3-Hydroxypropanal + Nicotinamide adenine dinucleotide phosphate - reduced <=> 1,3-Propanediol + Nicotinamide adenine dinucleotide phosphate  (cytoplasm)
   Genes: fig|222.442.peg.322 or fig|222.442.peg.134

162. Phenylpropanoate Dioxygenase, EC 1.14.12.19
   H+ + O2 + Phenylpropanoate + Nicotinamide adenine dinucleotide - reduced => Nicotinamide adenine dinucleotide + Cis-3-(3-carboxyethyl)-3,5-cyclohexadiene-1,2-diol  (cytoplasm)
   Genes: fig|222.442.peg.5604 and fig|222.442.peg.5171 and fig|222.442.peg.1841

163. 2,3-dihydroxyphenylpropionate dehydrogenase, EC 1.3.1.87
   Nicotinamide adenine dinucleotide + Cis-3-(3-carboxyethyl)-3,5-cyclohexadiene-1,2-diol => H+ + 3-(2,3-Dihydroxyphenyl)propanoate + Nicotinamide adenine dinucleotide - reduced  (cytoplasm)
   Genes: fig|222.442.peg.4000

164. Cinnamate dioxygenase, EC 1.14.12.19
   H+ + O2 + Trans-Cinnamate + Nicotinamide adenine dinucleotide - reduced => Nicotinamide adenine dinucleotide + Cis-3-(3-carboxyethenyl)-3,5-cyclohexadiene-1,2-diol  (cytoplasm)
   Genes: fig|222.442.peg.5604 and fig|222.442.peg.5171 and fig|222.442.peg.1841

165. 2,3-dihydroxycinnamate dehydrogenase, EC 1.3.1.87
   Nicotinamide adenine dinucleotide + Cis-3-(3-carboxyethenyl)-3,5-cyclohexadiene-1,2-diol => H+ + 2,3-dihydroxicinnamic acid + Nicotinamide adenine dinucleotide - reduced  (cytoplasm)
   Genes: fig|222.442.peg.4000

166. Propane-1,2-diol:NADP+ 1-oxidoreductase, EC 1.1.1
   H+ + Nicotinamide adenine dinucleotide phosphate - reduced + D-Lactaldehyde => (R)-Propane-1,2-diol + Nicotinamide adenine dinucleotide phosphate  (cytoplasm)
   Genes: fig|222.442.peg.528

167. 2-hydroxyethyldisulfide reductase
   2 Reduced glutathione + 2-hydroxyethyldisulfide => 2 Mercaptoethanol + Oxidized glutathione  (cytoplasm)
   Genes: fig|222.442.peg.2206

168. Gamma-glutamyl-gamma-aminobutyric acid hydrolase, EC 3.5.1.94
   Gamma-glutamyl-gamma aminobutyric acid + H2O => L-Glutamate + 4-Aminobutanoate  (cytoplasm)

169. Gamma glutamyl putrescine synthase, EC 6.3.1.11
   ATP + L-Glutamate + Putrescine => H+ + ADP + Phosphate + Gamma-glutamyl-putrescine  (cytoplasm)
   Genes: fig|222.442.peg.4481

170. Gamma glutamyl putrescine oxidase
   O2 + Gamma-glutamyl-putrescine + H2O => Ammonium + Hydrogen peroxide + Gamma-glutamyl-gamma-butyraldehyde  (cytoplasm)
   Genes: fig|222.442.peg.150

171. Gamma-glutamyl-gamma aminobutyric acid dehydrogenase, EC 1.2.1.-
   Nicotinamide adenine dinucleotide phosphate + H2O + Gamma-glutamyl-gamma-butyraldehyde <=> Gamma-glutamyl-gamma aminobutyric acid + 2 H+ + Nicotinamide adenine dinucleotide phosphate - reduced  (cytoplasm)
   Genes: fig|222.442.peg.145 or fig|222.442.peg.4929 or fig|222.442.peg.4929 or fig|222.442.peg.4929 or fig|222.442.peg.6246 or fig|222.442.peg.2771 or fig|222.442.peg.3867 or fig|222.442.peg.4480